AGORA2 Gordonia terrae C 6: Reactions with no subsystem
Organism: Gordonia terrae C 6
1 reaction.

1. biomass493
   0.0030965 10-Formyltetrahydrofolate + 0.0030965 2-Demethylmenaquinone 8 + 0.0030965 5-Methyltetrahydrofolate + 0.0030965 acyl carrier protein + 0.025011 Peptidoglycan polymer (n subunits) + 0.0030965 Adenosylcobalamin + 0.42793 L-alanine + 0.0030965 S-Adenosyl-L-methionine + 0.2467 L-arginine + 0.20083 L-asparagine + 0.20083 L-aspartate + 40.1102 ATP + 0.0030965 calcium(2+) + 0.0030965 Chloride + 0.010648 cardiolipin (tetraoctadecanoyl, n-C18:0) + 0.010648 cardiolipin (14-methyl-hexadecanoyl, anteiso-C17) + 0.010648 cardiolipin (15-methyl-hexadecanoyl, iso-C17) + 0.0030965 CoA + 0.0030965 Co2+ + 0.084104 CTP + 0.0030965 Cu2+ + 0.076146 L-cysteine + 0.010283 dATP + 0.021752 dCTP + 0.021752 dGTP + DNA replication + 0.010283 dTTP + 0.0030965 FAD + 0.0030965 Fe2+ + 0.0030965 Fe3+ + 0.21909 L-glutamine + 0.21909 L-glutamate + 0.50987 Glycine + 0.001806 glycerol teichoic acid (n=45), linked, unsubstituted + 0.001806 glycerol teichoic acid (n=45), linked, D-ala substituted + 0.001806 glycerol teichoic acid (n=45), linked, glucose substituted + 0.0030965 Reduced glutathione + 0.13541 GTP + 35.5403 H2O + 0.079264 L-histidine + 0.2418 L-isoleucine + 0.0030965 potassium + 0.37539 L-leucine + 0.28544 L-lysine + 0.1278 L-methionine + 0.0030965 magnesium + 0.0030965 Mn2+ + 0.0030965 Menaquinone 8 + 0.0030965 NAD+ + 0.0030965 NADP+ + 0.010648 phosphatidylethanolamine (dioctadecanoyl, n-C18:0) + 0.010648 Phosphatidylethanolamine (14-methyl-hexadecanoyl, anteiso-C17) + 0.010648 Phosphatidylethanolamine (15-methyl-hexadecanoyl, iso-C17) + 0.010648 Phosphatidylglycerol (dioctadecanoyl, n-C18:0) + 0.010648 Phosphatidylglycerol (14-methyl-hexadecanoyl, anteiso-C17) + 0.010648 Phosphatidylglycerol (15-methyl-hexadecanoyl, iso-C17) + 0.15452 L-phenylalanine + 0.0030965 Protoheme + 0.18435 L-proline + Protein biosynthesis + 0.0030965 Putrescine + 0.0030965 Pyridoxal 5-phosphate + 0.0030965 Ubiquinone-8 + 0.0030965 Riboflavin + RNA transcription + 0.17946 L-serine + 0.0030965 Siroheme + 0.0030965 sulfate + 0.0030965 Spermidine + 0.001885 minor teichoic acid (acetylgalactosamine glucose phosphate, n=30) + 0.0030965 5,6,7,8-Tetrahydrofolate + 0.0030965 Thiamine diphosphate + 0.21107 L-threonine + 0.047202 L-tryptophan + 0.12068 L-tyrosine + 0.025011 Undecaprenyl diphosphate + 0.001806 UDP-D-glucuronate + 0.090832 UTP + 0.35223 L-valine + 0.0030965 Zinc → 0.025011 Peptidoglycan polymer (n-1 subunits) + 40 ADP + 0.0030965 apoprotein + Produced biomass + 0.0030965 Cobinamide + 0.0030965 5,6-Dimethylbenzimidazole + 40 H+ + 39.9969 phosphate + 0.48459 Diphosphate  (cytoplasm)